preQ0 biosynthesis in an organism or community that the file does not name
Subsystem of bin_143 (David-Lee86/min-com-choc), a genome-scale metabolic model of an organism or community that the file does not name. It holds 4 reactions and 5 genes.

reaction | equation | compartment | EC | gene rule | PMID
GTP 7,8-8,9-dihydrolase | GTP + H2O -> H+ + formate + 7,8-dihydroneopterin 3'-triphosphate | cytosol | - | bin_143_contig1_32846_33457_- | -
6-carboxytetrahydropterin synthase | 7,8-dihydroneopterin 3'-triphosphate + H2O -> 6-carboxy-5,6,7,8-tetrahydropterin + acetaldehyde + triphosphate + 2 H+ | cytosol | - | bin_143_contig2_88067_88615_+ | -
7-carboxy-7-deazaguanine synthase | H+ + 6-carboxy-5,6,7,8-tetrahydropterin -> 7-carboxy-7-deazaguanine + ammonium | cytosol | - | (bin_143_contig2_86683_87006_+) or (bin_143_contig2_87015_87332_+) | -
7-carboxy-7-carbaguanine:ammonia ligase (ADP-forming) | 7-carboxy-7-deazaguanine + ammonium + ATP -> H+ + preQ0 + ADP + phosphate + H2O | cytosol | - | bin_143_contig2_87547_88074_+ | -